BiGGr 562_46200: Alanine and Aspartate Metabolism
Organism: Escherichia coli (genome 562.46200)
8 reactions and 12 genes.
The model file names no subsystems; reactions are grouped by the subsystem or pathway that their identifiers have in BiGG, VMH, KEGG or MetaCyc, so a group may be only a fragment of its pathway.

1. alanine racemase, EC 5.1.1.1
   L-alanine ⇌ D-alanine  (cytosol)
   Genes: AFEMPKIA_02549 or AFEMPKIA_04089
   Rhea 20249

2. L-alanine transaminase, EC 2.6.1.2
   2-oxoglutarate(2-) + L-alanine ⇌ L-glutamate(1-) + pyruvate  (cytosol)
   Genes: AFEMPKIA_01496 or AFEMPKIA_01402
   Rhea 19453

3. aspartate transaminase, EC 2.6.1.1
   2-oxoglutarate(2-) + L-aspartate(1-) ⇌ L-glutamate(1-) + oxaloacetate(2-)  (cytosol)
   Genes: AFEMPKIA_02775 or AFEMPKIA_04086
   Rhea 21824

4. L-asparaginase, EC 3.5.1.1, 3.5.1.38, 3.5.5.4
   L-asparagine + H2O → L-aspartate(1-) + ammonium  (periplasm)
   Genes: AFEMPKIA_00797
   Rhea 21016

5. L-aspartase, EC 4.3.1.1
   L-aspartate(1-) → fumarate(2-) + ammonium  (cytosol)
   Genes: AFEMPKIA_03986
   Rhea 16601

6. L-asparaginase, EC 3.5.1.1, 3.5.1.38, 3.5.5.4
   L-asparagine + H2O → L-aspartate(1-) + ammonium  (cytosol)
   Genes: AFEMPKIA_02008 or AFEMPKIA_02875
   Rhea 21016

7. asparagine synthetase, EC 6.3.1.1, 6.3.5.4
   L-aspartate(1-) + ATP(4-) + ammonium → adenosine 5'-monophosphate(2-) + L-asparagine + hydron + diphosphate(3-)  (cytosol)
   Genes: AFEMPKIA_04433 or AFEMPKIA_03047
   Rhea 11372

8. asparagine synthase (glutamine-hydrolysing), EC 6.3.5.4
   L-aspartate(1-) + ATP(4-) + L-glutamine + H2O → adenosine 5'-monophosphate(2-) + L-asparagine + L-glutamate(1-) + hydron + diphosphate(3-)  (cytosol)
   Genes: AFEMPKIA_03047
   Rhea 12228

Genes: AFEMPKIA_02549, AFEMPKIA_04089, AFEMPKIA_01496, AFEMPKIA_01402, AFEMPKIA_02775, AFEMPKIA_04086, AFEMPKIA_03986, AFEMPKIA_02008, AFEMPKIA_02875, AFEMPKIA_04433, AFEMPKIA_03047, AFEMPKIA_00797